A KEGG organism pathway
Organism: Bacillus anthracis A16 (Prokaryotes > Bacteria > Bacilli > Bacillus)
Derived from the reference map by orthology, which does not show that the pathway is active here.

[Reactions]
- 5-Oxoproline => L-Glutamate. ATP + 5-Oxoproline + 2 H2O <=> ADP + Orthophosphate + L-Glutamate (R00251, EC 3.5.2.9). Catalysed by 5-oxoprolinase (ATP-hydrolysing) subunit A: A16_31240.
- Glutathione => Glutathione disulfide. Hydrogen peroxide + 2 Glutathione <=> Glutathione disulfide + 2 H2O (R00274, EC 1.11.1.9). Catalysed by glutathione peroxidase: A16_21540.
- Glutathione => Cys-Gly + L-Glutamate. Glutathione + H2O <=> Cys-Gly + L-Glutamate (R00494, EC 3.4.19.13). Catalysed by gamma-glutamyltranspeptidase / glutathione hydrolase: A16_60810.
- Cys-Gly => Glycine + L-Cysteine. Cys-Gly + H2O <=> L-Cysteine + Glycine (R00899, EC 3.4.11.1, 3.4.13.-). Catalysed by leucyl aminopeptidase: A16_59545; dipeptidase D: A16_25250.
- Glutathione + L-Amino acid => (5-L-Glutamyl)-L-amino acid + Cys-Gly. Glutathione + L-Amino acid <=> Cys-Gly + (5-L-Glutamyl)-L-amino acid (R01262, EC 2.3.2.2). Catalysed by gamma-glutamyltranspeptidase / glutathione hydrolase: A16_60810.
- R-S-Glutathione => R-S-Cysteinylglycine + L-Glutamate. R-S-Glutathione + H2O <=> R-S-Cysteinylglycine + L-Glutamate (R03916, EC 2.3.2.2). Catalysed by gamma-glutamyltranspeptidase / glutathione hydrolase: A16_60810.
- R-S-Cysteinylglycine => S-Substituted L-cysteine + Glycine. R-S-Cysteinylglycine + H2O <=> S-Substituted L-cysteine + Glycine (R04951, EC 3.4.11.1, 3.4.13.-). Catalysed by leucyl aminopeptidase: A16_59545; dipeptidase D: A16_25250.
- NADP+ => NADPH. Isocitrate + NADP+ <=> 2-Oxoglutarate + CO2 + NADPH + H+ (R00267, EC 1.1.1.42). Catalysed by isocitrate dehydrogenase: A16_48300.
- NADP+ => NADPH. 6-Phospho-D-gluconate + NADP+ <=> D-Ribulose 5-phosphate + CO2 + NADPH + H+ (R01528, EC 1.1.1.44). Catalysed by 6-phosphogluconate dehydrogenase: A16_01880, A16_34450.
- NADP+ => NADPH. beta-D-Glucose 6-phosphate + NADP+ <=> D-Glucono-1,5-lactone 6-phosphate + NADPH + H+ (R02736, EC 1.1.1.363, 1.1.1.49). Catalysed by glucose-6-phosphate 1-dehydrogenase: A16_34470.
- Putrescine => Spermidine. S-Adenosylmethioninamine + Putrescine <=> 5'-Methylthioadenosine + Spermidine (R01920, EC 2.5.1.16). Catalysed by spermidine synthase: speE (A16_54580), A16_56290.
- Cadaverine => Aminopropylcadaverine. S-Adenosylmethioninamine + Cadaverine <=> 5'-Methylthioadenosine + Aminopropylcadaverine (R08359, EC 2.5.1.16). Catalysed by spermidine synthase: speE, A16_56290.

[Compounds on the reference map, across all species]
NADPH; NADP+; Acetyl-CoA; L-Glutamate; Glycine; Glutathione; Ascorbate; L-Ornithine; L-Cysteine; Glutathione disulfide; Putrescine; L-Amino acid; Spermidine; gamma-L-Glutamyl-L-cysteine; Spermine; RX; Cys-Gly; Cadaverine; 5-Oxoproline; Trypanothione; R-S-Glutathione; Trypanothione disulfide; Bis-gamma-glutamylcystine; (5-L-Glutamyl)-L-amino acid; Dehydroascorbate; S-Substituted L-cysteine; S-Substituted N-acetyl-L-cysteine; R-S-Cysteinylglycine; Glutathionylspermidine; Glutathionylspermine; Bis(glutathionyl)spermine; Bis(glutathionyl)spermine disulfide; Aminopropylcadaverine; Glutathionylaminopropylcadaverine; Homotrypanothione; Homotrypanothione disulfide; Tryparedoxin; Tryparedoxin disulfide

This pathway is Glutathione metabolism - Bacillus anthracis A16.
KEGG pathway bant00480
Class: Metabolism > Metabolism of other amino acids

[Related pathways]
- Arginine biosynthesis; Alanine, aspartate and glutamate metabolism; Cysteine and methionine metabolism; Taurine and hypotaurine metabolism; Cyanoamino acid metabolism
